# Atrazine degradation - Acinetobacter baumannii TCDC-AB0715
KEGG pathway abd00791
Organism: Acinetobacter baumannii TCDC-AB0715 (Prokaryotes > Bacteria > other Gammaproteobacteria > Acinetobacter)
Genes are placed on KEGG's reference pathway by orthology. The organism may not use every step.
Class: Metabolism > Xenobiotics biodegradation and metabolism

## Reactions
* Urea => CO2. Urea + H2O <=> CO2 + 2 Ammonia (R00131, EC 3.5.1.5). Catalysed by urease subunit alpha: ureC (ABTW07_1104); urease subunit beta: ABTW07_1103; urease subunit gamma: ureA (ABTW07_1102).
* Urea => Urea-1-carboxylate. ATP + Urea + HCO3- <=> ADP + Orthophosphate + Urea-1-carboxylate (R00774, EC 6.3.4.6). Catalysed by urea/guanidine carboxylase: ABTW07_1457.
* Urea-1-carboxylate => CO2. Urea-1-carboxylate + H2O <=> 2 CO2 + 2 Ammonia (R00005, EC 3.5.1.54). Catalysed by allophanate hydrolase: ABTW07_1462.
* Urea => HCO3-. Urea + 2 H2O <=> HCO3- + 2 Ammonia (R13420, EC 3.5.1.5). Catalysed by urease subunit alpha: ureC; urease subunit beta: ABTW07_1103; urease subunit gamma: ureA.
* ATP + Guanidine + HCO3- <=> ADP + Orthophosphate + Carboxyguanidine (R13626, EC 6.3.4.26). Catalysed by urea/guanidine carboxylase: ABTW07_1457.

## Compounds on the reference map, across all species
CO2; Urea; Urea-1-carboxylate; Cyanamide; Atrazine; Hydroxyatrazine; N-Isopropylammelide; Cyanuric acid; Biuret; Deisopropylatrazine; Deisopropylhydroxyatrazine; N-Ethylammelide; Deethylatrazine; Deisopropyldeethylatrazine; Ammeline; Ammelide; 2-Chloro-4-hydroxy-6-amino-1,3,5-triazine; Melamine; Cyromazine; N-Cyclopropylammeline; N-Cyclopropylammelide; 1-Carboxybiuret; Urea-1,3-dicarboxylate
